AGORA2 Staphylococcus aureus M0279: Ubiquinone and other terpenoid-quinone biosynthesis
Organism: Staphylococcus aureus M0279
24 reactions and 12 genes.

reaction | equation | compartment | EC | gene rule | PMID
Hydroxybenzoate octaprenyltransferase | 4-hydroxybenzoate + all-trans-Octaprenyl diphosphate => 3-Octaprenyl-4-hydroxybenzoate + Diphosphate | cytosol | 2.5.1.39 | - | -
Octaprenyl-hydroxybenzoate decarboxylase | 3-Octaprenyl-4-hydroxybenzoate + H+ => 2-Octaprenylphenol + CO2 | cytosol | 4.1.1.- | - | -
2-Octaprenylphenol hydroxylase (anaerobic) | 2-Octaprenylphenol + 2 ATP + 3 H2O + NAD+ => 2-Octaprenyl-6-hydroxyphenol + 2 ADP + 3 H+ + NADH + 2 phosphate | cytosol | - | - | -
2-octaprenyl-6-hydroxyphenol methylase | 2-Octaprenyl-6-hydroxyphenol + S-Adenosyl-L-methionine => 2-Octaprenyl-6-methoxyphenol + S-Adenosyl-L-homocysteine + H+ | cytosol | 2.1.1.222, 2.1.1.64 | - | -
2-octaprenyl-6-methoxyphenol hydroxylase (anaerobic) | 2-Octaprenyl-6-methoxyphenol + 2 ATP + 3 H2O + NAD+ => 2-Octaprenyl-6-methoxy-1,4-benzoquinol + 2 ADP + 3 H+ + NADH + 2 phosphate | cytosol | 1.14.13.- | - | -
2-Octaprenyl-6-methoxy-benzoquinol methylase | 2-Octaprenyl-6-methoxy-1,4-benzoquinol + S-Adenosyl-L-methionine => 2-Octaprenyl-3-methyl-6-methoxy- 1,4-benzoquinol + S-Adenosyl-L-homocysteine + H+ | cytosol | 2.1.1.201 | - | -
2-Octaprenyl-3-methyl-6-methoxy-1,4-benzoquinol hydroxylase (anaerobic) | 2-Octaprenyl-3-methyl-6-methoxy- 1,4-benzoquinol + 2 ATP + 3 H2O + NAD+ => 2-Octaprenyl-3-methyl-5-hydroxy-6-methoxy-1,4-benzoquinol + 2 ADP + 3 H+ + NADH + 2 phosphate | cytosol | 1.14.13.- | - | -
3-Dimethylubiquinonol 3-methyltransferase | 2-Octaprenyl-3-methyl-5-hydroxy-6-methoxy-1,4-benzoquinol + S-Adenosyl-L-methionine => S-Adenosyl-L-homocysteine + H+ + Ubiquinol-8 | cytosol | 2.1.1.64 | - | -
S-adenosylmethione,2-demthylmenaquinone methyltransferase (menaquinone 7) | S-Adenosyl-L-homocysteine + Menaquinol 7 + NADP+ => 2-Demethylmenaquinone 7 + S-Adenosyl-L-methionine + NADPH | cytosol | - | - | -
1,4-dihydroxy-2-naphthoate polyprenyltransferase | 2-Demethylmenaquinone 7 + CO2 + NADH + Diphosphate => 1,4-Dihydroxy-2-naphthoate + all-trans-Heptaprenyl diphosphate + NAD+ | cytosol | 2.5.1.74 | - | -
1,4-dihydroxy-2-naphthoate octaprenyltransferase | 1,4-Dihydroxy-2-naphthoate + all-trans-Octaprenyl diphosphate => 2-Demethylmenaquinone 8 + CO2 + H+ + Diphosphate | cytosol | - | 1224926.3.499.peg | -
S-adenosylmethione:2-demthylmenaquinone methyltransferase (menaquinone 8) | 2-Demethylmenaquinone 8 + S-Adenosyl-L-methionine <=> S-Adenosyl-L-homocysteine + H+ + Menaquinone 8 | cytosol | - | 1224926.3.932.peg or 1224926.3.2465.peg | -
1,4-dihydroxy-2-naphthoate octaprenyltransferase | 1,4-Dihydroxy-2-naphthoate + H+ + all-trans-Octaprenyl diphosphate => 2-Demethylmenaquinol 8 + CO2 + Diphosphate | cytosol | 2.5.1.74 | - | -
S-adenosylmethione:2-demthylmenaquinole methyltransferase (menaquinone 8) | 2-Demethylmenaquinol 8 + S-Adenosyl-L-methionine => S-Adenosyl-L-homocysteine + H+ + Menaquinol 8 | cytosol | 2.1.1.163 | - | -
2 succinyl 6 hydroxy 2 4 cyclohexadiene 1 carboxylate synthase | 2-Oxoglutarate + H+ + Isochorismate <=> 2-Succinyl-6-hydroxy-2,4-cyclohexadiene-1-carboxylate + CO2 + Pyruvate | cytosol | 4.2.99.20, 2.2.1.9 | - | -
O-succinylbenzoate-CoA synthase | 2-Succinyl-6-hydroxy-2,4-cyclohexadiene-1-carboxylate => H2O + o-Succinylbenzoate | cytosol | 4.2.1.- | 1224926.3.1312.peg | -
o-succinylbenzoate-CoA ligase | ATP + CoA + o-Succinylbenzoate => AMP + Diphosphate + O-Succinylbenzoyl-CoA | cytosol | 6.2.1.26 | 1224926.3.1313.peg | -
1,4-dihydroxy-2-naphthoyl-CoA synthase | H+ + O-Succinylbenzoyl-CoA => 1,4-Dihydroxy-2-naphthoyl-CoA + H2O | cytosol | - | B959_RS06640 | -
1,4-dihydroxy-2-naphthoyl-CoA hydrolase | 1,4-Dihydroxy-2-naphthoyl-CoA + H2O => CoA + 1,4-Dihydroxy-2-naphthoate + H+ | cytosol | - | 1224926.3.404.peg | -
naphthoate synthase | O-Succinylbenzoyl-CoA => CoA + 1,4-Dihydroxy-2-naphthoate | cytosol | 4.1.3.36 | 1224926.3.503.peg | -
4-hydroxybenzoate:pyruvate ligase, reversible | 4-hydroxybenzoate + Pyruvate <=> chorismate | cytosol | - | - | -
isochorismate synthase | chorismate <=> Isochorismate | cytosol | 5.4.99.6 | 1224926.3.500.peg | -
2-succinyl-5-enolpyruvyl-6-hydroxy-3-cyclohexene-1-carboxylic-acid synthase | 2-Oxoglutarate + H+ + Isochorismate => 2-Succinyl-5-enolpyruvyl-6-hydroxy-3-cyclohexene-1-carboxylate + CO2 | cytosol | 2.2.1.9 | 1224926.3.501.peg | -
2-succinyl-6-hydroxy-2,4-cyclohexadiene-1-carboxylate synthase | 2-Succinyl-5-enolpyruvyl-6-hydroxy-3-cyclohexene-1-carboxylate => 2-Succinyl-6-hydroxy-2,4-cyclohexadiene-1-carboxylate + Pyruvate | cytosol | 4.2.99.20 | 1224926.3.502.peg or 1224926.3.796.peg | -

Genes: 1224926.3.932.peg, 1224926.3.2465.peg, 1224926.3.499.peg, B959_RS06640, 1224926.3.500.peg, 1224926.3.404.peg, 1224926.3.503.peg, 1224926.3.501.peg, 1224926.3.502.peg, 1224926.3.796.peg, 1224926.3.1313.peg, 1224926.3.1312.peg